# Protein processing in endoplasmic reticulum - Halomonas sp. 1513
KEGG pathway halo04141
Organism: Halomonas sp. 1513 (Prokaryotes > Bacteria > other Gammaproteobacteria > Halomonas)
The steps and any description are KEGG's general ones. This genome's genes are matched to them by orthology.
Class: Genetic Information Processing > Folding, sorting and degradation

[Genes]
- BWR19_13235: molecular chaperone HtpG [K04079]
- BWR19_13305: hypothetical protein [K13993]
- BWR19_17880: heat-shock protein [K13993]
- BWR19_17885: heat-shock protein Hsp20 [K13993]
